AGORA2 Staphylococcus aureus subsp aureus CIG1242: Cell wall biosynthesis
Organism: Staphylococcus aureus subsp aureus CIG1242
74 reactions and 32 genes.

1. CDP-glycerol polyglycerophosphate glycerophosphotransferase
   N-Acetyl-beta-D-mannosaminyl-1,4-N-acetyl-D- glucosaminyldiphosphoundecaprenol + 45 CDPglycerol <=> 45 CMP + 45 proton + Prenol-45n teichoic acid  (cytosol)
   Genes: unknown gene and DH55_RS07035

2. D-alanine-polyphosphoribitol ligase
   45 D-alanine + 45 ATP + Prenol-45n teichoic acid => 45 AMP + 45 Water + 45 Diphosphate + Prenol-45n teichoic acid-alanine substituted  (cytosol)
   Genes: DH55_RS08315 and DH55_RS08310 and DH55_RS08305 and DH55_RS08300

3. Teichoic acid D-alanine substituted export
   Peptidoglycan polymer (n-1 subunits) + Prenol-45n teichoic acid-alanine substituted <=> glycerol teichoic acid (n=45), linked, D-ala substituted + Undecaprenyl phosphate  (cytosol)
   Genes: (DH55_RS14600 or DH55_RS07030) and (DH55_RS07025 or DH55_RS14605)

4. UDP-N-acetylglucosamine:undecaprenylphosphate N-acetylglucosamine -1-phosphate transferase, EC 2.7.8.33
   UDP-N-acetyl-alpha-D-glucosamine(2-) + Undecaprenyl phosphate => UMP + Undecaprenyl diphospho N-acetyl-glucosamine  (cytosol)
   Genes: DH55_RS07765

5. Minor teichoic acid synthesis (n=30)
   Water + 30 UDP-N-acetyl-D-galactosamine(2-) + 30 UDPglucose <=> minor teichoic acid (acetylgalactosamine glucose phosphate, n=30) + 30 UDP + 30 UMP  (cytosol)

6. teichuronic acid n=45 unlinked GalNAc-GlcA repeated
   45 UDP-N-acetyl-D-galactosamine(2-) + 45 UDP-D-glucuronate <=> 45 proton + teichuronic acid (GlcA + GalNac, 45 repeating unit) + 45 UDP + 45 UMP  (cytosol)
   Genes: unknown genes and DH55_RS04665 and unknown genes

7. phospho-N-acetylmuramoyl-pentapeptide-transferase (gamma-glutamate), EC 2.7.8.13
   UDP-N-acetylmuramoyl-L-alanyl-gamma-D-glutamyl-L-lysyl-D-alanyl-D-alanine + Undecaprenyl phosphate => Undecaprenyl-diphospho-N-acetylmuramoyl-L-alanyl-gamma-D-glutamyl-L-lysyl-D-alanyl-D-alanine + UMP  (cytosol)
   Genes: DH55_RS10005

8. UDP-N-acetylglucosamine-N-acetylmuramyl-(pentapeptide)pyrophosphoryl-undecaprenol N-acetylglucosamine transferase, EC 2.4.1.227
   Undecaprenyl-diphospho-N-acetylmuramoyl-L-alanyl-gamma-D-glutamyl-L-lysyl-D-alanyl-D-alanine + UDP-N-acetyl-alpha-D-glucosamine(2-) => proton + Undecaprenyl-diphospho-N-acetylmuramoyl-(N-acetylglucosamine)-L-alanyl-gamma-D-glutamyl-L-lysyl-D-alanyl-D-alanine + UDP  (cytosol)
   Genes: DH55_RS11390

9. glutamine synthetase (uaaGgla), EC 6.3.1.2
   ATP + Ammonium + Undecaprenyl-diphospho-N-acetylmuramoyl-(N-acetylglucosamine)-L-alanyl-gamma-D-glutamyl-L-lysyl-D-alanyl-D-alanine => ADP + proton + hydrogenphosphate + Undecaprenyl-diphospho-N-acetylmuramoyl-(N-acetylglucosamine)-L-alanyl-D-isoglutaminyl-L-lysyl-D-alanyl-D-alanine  (cytosol)
   Genes: DH55_RS10655

10. phospho-N-acetylmuramoyl-pentapeptide-transferase (meso-2,6-diaminopimelate), EC 2.7.8.13
   Undecaprenyl phosphate + UDP-N-acetylmuramoyl-L-alanyl-D-glutamyl-meso-2,6-diaminopimeloyl-D-alanyl-D-alanine => Undecaprenyl-diphospho-N-acetylmuramoyl-L-alanyl-D-glutamyl-meso-2,6-diaminopimeloyl-D-alanyl-D-alanine + UMP  (cytosol)
   Genes: DH55_RS10005

11. UDP-N-acetylglucosamine-N-acetylmuramyl-(pentapeptide)pyrophosphoryl-undecaprenol N-acetylglucosamine transferase, EC 2.4.1.227
   UDP-N-acetyl-alpha-D-glucosamine(2-) + Undecaprenyl-diphospho-N-acetylmuramoyl-L-alanyl-D-glutamyl-meso-2,6-diaminopimeloyl-D-alanyl-D-alanine => proton + Undecaprenyl-diphospho-N-acetylmuramoyl-(N-acetylglucosamine)-L-ala-D-glu-meso-2,6-diaminopimeloyl-D-ala-D-ala + UDP  (cytosol)
   Genes: DH55_RS11390

12. glutamine synthetase (uaagmda), EC 6.3.1.2
   ATP + Ammonium + Undecaprenyl-diphospho-N-acetylmuramoyl-(N-acetylglucosamine)-L-ala-D-glu-meso-2,6-diaminopimeloyl-D-ala-D-ala => ADP + proton + hydrogenphosphate + Undecaprenyl-diphospho-N-acetylmuramoyl-(N-acetylglucosamine)-L-alanyl-D-glutaminyl-meso-2,6-diaminopimeloyl-D-alanyl-D-alanine  (cytosol)
   Genes: DH55_RS10655

13. Peptidoglycan subunit synthesis
   Peptidoglycan polymer (n-1 subunits) + proton + Undecaprenyl-diphospho-N-acetylmuramoyl-(N-acetylglucosamine)-L-ala-D-glu-meso-2,6-diaminopimeloyl-D-ala-D-ala => Peptidoglycan polymer (n subunits) + Carbon dioxide + Undecaprenyl diphosphate  (cytosol)
   Genes: DH55_RS11560 or DH55_RS13370

14. undecaprenyl-diphosphatase, EC 3.6.1.27
   Water + Undecaprenyl diphosphate => proton + hydrogenphosphate + Undecaprenyl phosphate  (cytosol)
   Genes: DH55_RS07430

15. Teichoic acid glucose substituted export
   Peptidoglycan polymer (n-1 subunits) + Prenol-45n teichoic acid-glucose substituted <=> glycerol teichoic acid (n=45), linked, glucose substituted + Undecaprenyl phosphate  (cytosol)
   Genes: (DH55_RS07030 or DH55_RS14600) and (DH55_RS14605 or DH55_RS07025)

16. Teichoic acid unsubstituted export
   Peptidoglycan polymer (n-1 subunits) + Prenol-45n teichoic acid <=> glycerol teichoic acid (n=45), linked, unsubstituted + Undecaprenyl phosphate  (cytosol)
   Genes: (DH55_RS14600 or DH55_RS07030) and (DH55_RS14605 or DH55_RS07025)

17. Polyglycerol-phosphate alpha-glucosyltransferase
   Prenol-45n teichoic acid + 45 UDPglucose <=> 45 proton + Prenol-45n teichoic acid-glucose substituted + 45 UDP  (cytosol)
   Genes: DH55_RS08850 or DH55_RS06650 or DH55_RS06645

18. glucosamine-1-phosphate N-acetyltransferase, EC 2.3.1.157
   Acetyl-CoA + D-Glucosamine 1-phosphate => N-Acetyl-D-glucosamine 1-phosphate + Coenzyme A + proton  (cytosol)
   Genes: 931436.3.2009_5_4.peg

19. glutamine synthetase (uaaAgld), EC 6.3.1.2
   ATP + Ammonium + Undecaprenyl-diphospho-N-acetylmuramoyl-(N-acetylglucosamine)-L-alanyl-D-glutamyl-L-lysyl-D-alanyl-D-alanine => ADP + proton + hydrogenphosphate + Undecaprenyl-diphospho-N-acetylmuramoyl-(N-acetylglucosamine)-L-alanyl-D-glutaminyl-L-lysyl-D-alanyl-D-alanine  (cytosol)
   Genes: DH55_RS10655

20. Hexadecanoyl(palmitoyl)-glycerol-3-phosphate O-acyltransferase
   Glycerol 3-phosphate + fa6coa,Iso-C16:0 CoA Isohexadecanoyl-CoA <=> 1-hexadecanoyl-sn-glycerol 3-phosphate + Coenzyme A  (cytosol)
   Genes: DH55_RS10240 and DH55_RS11055

21. isoheptadecanoyl-UDP-glucosyltransferase (monoglucosyl)
   1,2-Diisoheptadecanoyl-sn-glycerol + UDPglucose <=> proton + Monoglucosyl-1,2 diisoheptadecanoylglycerol + UDP  (cytosol)
   Genes: DH55_RS08740

22. isoheptadecanoyl-UDP-glucosyltransferase (diglucosyl)
   Monoglucosyl-1,2 diisoheptadecanoylglycerol + UDPglucose <=> Diglucosyl-1,2 diisoheptadecanoylglycerol + proton + UDP  (cytosol)
   Genes: DH55_RS08740

23. isoheptadecanoyl-lipoteichoic acid synthesis (n=24), linked, unsubstituted, EC 2.7.8.12
   24 CDPglycerol + Diglucosyl-1,2 diisoheptadecanoylglycerol <=> 24 CMP + 24 proton + Isoheptadecanoyllipoteichoic acid (n=24), linked, unsubstituted  (cytosol)

24. Isoheptadecanoyl-lipoteichoic acid synthesis n=24 linked glucose substituted
   Isoheptadecanoyllipoteichoic acid (n=24), linked, unsubstituted + 24 UDPglucose <=> 24 proton + Isoheptadecanoyllipoteichoic acid (n=24), linked, glucose substituted + 24 UDP  (cytosol)
   Genes: DH55_RS06650 or DH55_RS06645 or DH55_RS08850

25. Isoheptadecanoyl-lipoteichoic acid synthesis n=24 unlinked D-alanine substituted
   24 D-alanine + 24 ATP + Isoheptadecanoyllipoteichoic acid (n=24), linked, unsubstituted => 24 AMP + 24 Water + Isoheptadecanoyllipoteichoic acid (n=24), linked, D-alanine substituted + 24 Diphosphate  (cytosol)
   Genes: DH55_RS08315

26. isoheptadecanoyl-lipoteichoic acid synthesis (n=24), linked, N-acetylglucosamine substituted, EC 2.7.8.-
   Isoheptadecanoyllipoteichoic acid (n=24), linked, unsubstituted + 24 UDP-N-acetyl-alpha-D-glucosamine(2-) <=> 24 proton + Isoheptadecanoyllipoteichoic acid (n=24), linked, N-acetyl-D-glucosamine + 24 UDP  (cytosol)
   Genes: DH55_RS07765

27. isopentadecanoyl-UDP-glucosyltransferase (monoglucosyl)
   1,2-Diisopentadecanoyl-sn-glycerol + UDPglucose <=> proton + Monoglucosyl-1,2 diisopentadecanoylglycerol + UDP  (cytosol)
   Genes: DH55_RS08740

28. isopentadecanoyl-UDP-glucosyltransferase (diglucosyl)
   Monoglucosyl-1,2 diisopentadecanoylglycerol + UDPglucose <=> Diglucosyl-1,2 diisopentadecanoylglycerol + proton + UDP  (cytosol)
   Genes: DH55_RS08740

29. isotetradecanoyl-UDP-glucosyltransferase (monoglucosyl)
   1,2-Diisotetradecanoyl-sn-glycerol + UDPglucose <=> proton + Monoglucosyl-1,2 diisotetradecanoylglycerol + UDP  (cytosol)
   Genes: DH55_RS08740

30. isotetradecanoyl-UDP-glucosyltransferase (diglucosyl)
   Monoglucosyl-1,2 diisotetradecanoylglycerol + UDPglucose <=> Diglucosyl-1,2 diisotetradecanoylglycerol + proton + UDP  (cytosol)
   Genes: DH55_RS08740

31. isohexadecanoyl-UDP-glucosyltransferase (monoglucosyl)
   1,2-Diisohexadecanoyl-sn-glycerol + UDPglucose <=> proton + Monoglucosyl-1,2 diisohexadecanoylglycerol + UDP  (cytosol)
   Genes: DH55_RS08740

32. isohexadecanoyl-UDP-glucosyltransferase (diglucosyl)
   Monoglucosyl-1,2 diisohexadecanoylglycerol + UDPglucose <=> Diglucosyl-1,2 diisohexadecanoylglycerol + proton + UDP  (cytosol)
   Genes: DH55_RS08740

33. Myristoyl-UDP-glucosyltransferase monoglucosyl
   1,2-Diacyl-sn-glycerol (ditetradecanoyl, n-C14:0) + UDPglucose <=> proton + Monoglucosyl-1,2 dimyristoylglycerol + UDP  (cytosol)
   Genes: DH55_RS08740

34. Myristoyl-UDP-glucosyltransferase diglucosyl
   Monoglucosyl-1,2 dimyristoylglycerol + UDPglucose <=> Diglucosyl-1,2 dimyristoylglycerol + proton + UDP  (cytosol)
   Genes: DH55_RS08740

35. phosphoglucosamine mutase, EC 5.4.2.10
   D-Glucosamine 1-phosphate <=> D-Glucosamine 6-phosphate  (cytosol)
   Genes: 931436.3.2214_3.peg or 931436.3.2669_3.peg

36. Palmitoyl-UDP-glucosyltransferase monoglucosyl
   1,2-Diacyl-sn-glycerol (dihexadecanoyl, n-C16:0) + UDPglucose <=> proton + Monoglucosyl-1,2 dipalmitoylglycerol + UDP  (cytosol)
   Genes: DH55_RS08740

37. Palmitoyl-UDP-glucosyltransferase diglucosyl
   Monoglucosyl-1,2 dipalmitoylglycerol + UDPglucose <=> Diglucosyl-1,2 dipalmitoylglycerol + proton + UDP  (cytosol)
   Genes: DH55_RS08740

38. Stearoyl-glycerol-3-phosphate O-acyltransferase
   Glycerol 3-phosphate + Stearoyl-CoA (n-C18:0CoA) => 1-octadecanoyl-sn-glycerol 3-phosphate + Coenzyme A  (cytosol)
   Genes: DH55_RS11055 and DH55_RS10240

39. Stearoyl-UDP-glucosyltransferase monoglucosyl
   1,2-Diacyl-sn-glycerol (dioctadecanoyl, n-C18:0) + UDPglucose => proton + Monoglucosyl-1,2 distearoylglycerol + UDP  (cytosol)
   Genes: DH55_RS08740

40. Stearoyl-UDP-glucosyltransferase diglucosyl
   Monoglucosyl-1,2 distearoylglycerol + UDPglucose => Diglucosyl-1,2 distearoylglycerol + proton + UDP  (cytosol)
   Genes: DH55_RS08740

41. stearoyl-lipoteichoic acid synthesis (n=24), linked, unsubstituted, EC 2.7.8.12
   24 CDPglycerol + Diglucosyl-1,2 distearoylglycerol <=> 24 CMP + 24 proton + Stearoyllipoteichoic acid (n=24), linked, unsubstituted  (cytosol)

42. Stearoyl-lipoteichoic acsd synthesis n=24 linked glucose substituted
   Stearoyllipoteichoic acid (n=24), linked, unsubstituted + 24 UDPglucose <=> 24 proton + Stearoyllipoteichoic acid (n=24), linked, glucose substituted + 24 UDP  (cytosol)
   Genes: DH55_RS06645 or DH55_RS06650 or DH55_RS08850

43. Stearoyl-lipoteichoic acid synthesis n=24 unlinked D-alanine substituted
   24 D-alanine + 24 ATP + Stearoyllipoteichoic acid (n=24), linked, unsubstituted => 24 AMP + 24 Water + 24 Diphosphate + Stearoyllipoteichoic acid (n=24), linked, D-alanine substituted  (cytosol)
   Genes: DH55_RS08315

44. stearoyl-lipoteichoic acid synthesis (n=24), linked, N-acetylglucosamine substituted, EC 2.7.8.-
   Stearoyllipoteichoic acid (n=24), linked, unsubstituted + 24 UDP-N-acetyl-alpha-D-glucosamine(2-) <=> 24 proton + Stearoyllipoteichoic acid (n=24), linked, N-acetyl-D-glucosamine + 24 UDP  (cytosol)
   Genes: DH55_RS07765

45. Tetradecanoyl-CoA(myristoyl)-glycerol-3-phosphate O-acyltransferase
   Glycerol 3-phosphate + Tetradecanoyl-CoA (n-C14:0CoA) <=> 1-tetradecanoyl-sn-glycerol 3-phosphate + Coenzyme A  (cytosol)
   Genes: DH55_RS11055 and DH55_RS10240

46. anteisoheptadecanoyl-lipoteichoic acid synthesis (n=24), linked, unsubstituted, EC 2.7.8.12
   24 CDPglycerol + Diglucosyl-1,2 dianteisoheptadecanoylglycerol <=> Anteisoheptadecanoyllipoteichoic acid (n=24), linked, unsubstituted + 24 CMP + 24 proton  (cytosol)

47. Anteisoheptadecanoyl-lipoteichoic acid synthesis n=24 linked glucose substituted
   Anteisoheptadecanoyllipoteichoic acid (n=24), linked, unsubstituted + 24 UDPglucose <=> Anteisoheptadecanoyllipoteichoic acid (n=24), linked, glucose substituted + 24 proton + 24 UDP  (cytosol)
   Genes: DH55_RS08850 or DH55_RS06650 or DH55_RS06645

48. Anteisoheptadecanoyl-lipoteichoic acid synthesis n=24 unlinked D-alanine substituted
   Anteisoheptadecanoyllipoteichoic acid (n=24), linked, unsubstituted + 24 D-alanine + 24 ATP => Anteisoheptadecanoyllipoteichoic acid (n=24), linked, D-alanine substituted + 24 AMP + 24 Water + 24 Diphosphate  (cytosol)
   Genes: DH55_RS08315

49. anteisoheptadecanoyl-lipoteichoic acid synthesis (n=24), linked, N-acetylglucosamine substituted, EC 2.7.8.-
   Anteisoheptadecanoyllipoteichoic acid (n=24), linked, unsubstituted + 24 UDP-N-acetyl-alpha-D-glucosamine(2-) <=> Anteisoheptadecanoyllipoteichoic acid (n=24), linked, N-acetyl-D-glucosamine + 24 proton + 24 UDP  (cytosol)
   Genes: DH55_RS07765

50. Myristoyl-lipoteichoic acid synthesis n=24 linked glucose substituted
   Myristoyllipoteichoic acid (n=24), linked, unsubstituted + 24 UDPglucose <=> 24 proton + Myristoyllipoteichoic acid (n=24), linked, glucose substituted + 24 UDP  (cytosol)
   Genes: DH55_RS08850 or DH55_RS06645 or DH55_RS06650

51. Palmitoyl-lipoteichoic acid synthesis n=24 linked glucose substituted
   Palmitoyllipoteichoic acid (n=24), linked, unsubstituted + 24 UDPglucose <=> 24 proton + Palmitoyllipoteichoic acid (n=24), linked, glucose substituted + 24 UDP  (cytosol)
   Genes: DH55_RS06650 or DH55_RS06645 or DH55_RS08850

52. Anteisopentadecanoyl-lipoteichoic acid synthesis n=24 linked glucose substituted
   Anteisopentadecanoyllipoteichoic acid (n=24), linked, unsubstituted + 24 UDPglucose <=> Anteisopentadecanoyllipoteichoic acid (n=24), linked, glucose substituted + 24 proton + 24 UDP  (cytosol)
   Genes: DH55_RS06650 or DH55_RS06645 or DH55_RS08850

53. Isotetradecanoyl-lipoteichoic acid synthesis n=24 linked glucose substituted
   Isotetradecanoyllipoteichoic acid (n=24), linked, unsubstituted + 24 UDPglucose <=> 24 proton + Isotetradecanoyllipoteichoic acid (n=24), linked, glucose substituted + 24 UDP  (cytosol)
   Genes: DH55_RS08850 or DH55_RS06650 or DH55_RS06645

54. Isopentadecanoyl-lipoteichoic acid synthesis n=24 linked glucose substituted
   Isopentadecanoyllipoteichoic acid (n=24), linked, unsubstituted + 24 UDPglucose <=> 24 proton + Isopentadecanoyllipoteichoic acid (n=24), linked, glucose substituted + 24 UDP  (cytosol)
   Genes: DH55_RS08850 or DH55_RS06650 or DH55_RS06645

55. Isohexadecanoyl-lipoteichoic acid synthesis n=24 linked glucose substituted
   Isohexadecanoyllipoteichoic acid (n=24), linked, unsubstituted + 24 UDPglucose <=> 24 proton + Isohexadecanoyllipoteichoic acid (n=24), linked, glucose substituted + 24 UDP  (cytosol)
   Genes: DH55_RS06645 or DH55_RS06650 or DH55_RS08850

56. Myristoyl-lipoteichoic acid synthesis n=24 unlinked D-alanine substituted
   24 D-alanine + 24 ATP + Myristoyllipoteichoic acid (n=24), linked, unsubstituted => 24 AMP + 24 Water + Myristoyllipoteichoic acid (n=24), linked, D-alanine substituted + 24 Diphosphate  (cytosol)
   Genes: DH55_RS08315

57. Palmitoyl-lipoteichoic acid synthesis n=24 unlinked D-alanine substituted
   24 D-alanine + 24 ATP + Palmitoyllipoteichoic acid (n=24), linked, unsubstituted => 24 AMP + 24 Water + Palmitoyllipoteichoic acid (n=24), linked, D-alanine substituted + 24 Diphosphate  (cytosol)
   Genes: DH55_RS08315

58. Anteisopentadecanoyl-lipoteichoic acid synthesis n=24 unlinked D-alanine substituted
   Anteisopentadecanoyllipoteichoic acid (n=24), linked, unsubstituted + 24 D-alanine + 24 ATP => Anteisopentadecanoyllipoteichoic acid (n=24), linked, D-alanine substituted + 24 AMP + 24 Water + 24 Diphosphate  (cytosol)
   Genes: DH55_RS08315

59. Isotetradecanoyl-lipoteichoic acid synthesis n=24 unlinked D-alanine substituted
   24 D-alanine + 24 ATP + Isotetradecanoyllipoteichoic acid (n=24), linked, unsubstituted => 24 AMP + 24 Water + Isotetradecanoyllipoteichoic acid (n=24), linked, D-alanine substituted + 24 Diphosphate  (cytosol)
   Genes: DH55_RS08315

60. Isopentadecanoyl-lipoteichoic acid synthesis n=24 unlinked D-alanine substituted
   24 D-alanine + 24 ATP + Isopentadecanoyllipoteichoic acid (n=24), linked, unsubstituted => 24 AMP + 24 Water + Isopentadecanoyllipoteichoic acid (n=24), linked, D-alanine substituted + 24 Diphosphate  (cytosol)
   Genes: DH55_RS08315

61. Isohexadecanoyl-lipoteichoic acid synthesis n=24 unlinked D-alanine substituted
   24 D-alanine + 24 ATP + Isohexadecanoyllipoteichoic acid (n=24), linked, unsubstituted => 24 AMP + 24 Water + Isohexadecanoyllipoteichoic acid (n=24), linked, D-alanine substituted + 24 Diphosphate  (cytosol)
   Genes: DH55_RS08315

62. myristoyl-lipoteichoic acid synthesis (n=24), linked, N-acetylglucosamine substituted, EC 2.7.8.-
   Myristoyllipoteichoic acid (n=24), linked, unsubstituted + 24 UDP-N-acetyl-alpha-D-glucosamine(2-) <=> 24 proton + Myristoyllipoteichoic acid (n=24), linked, N-acetyl-D-glucosamine + 24 UDP  (cytosol)
   Genes: DH55_RS07765

63. palmitoyl-lipoteichoic acid synthesis (n=24), linked, N-acetylglucosamine substituted, EC 2.7.8.-
   Palmitoyllipoteichoic acid (n=24), linked, unsubstituted + 24 UDP-N-acetyl-alpha-D-glucosamine(2-) <=> 24 proton + Palmitoyllipoteichoic acid (n=24), linked, N-acetyl-D-glucosamine + 24 UDP  (cytosol)
   Genes: DH55_RS07765

64. anteisopentadecanoyl-lipoteichoic acid synthesis (n=24), linked, N-acetylglucosamine substituted, EC 2.7.8.-
   Anteisopentadecanoyllipoteichoic acid (n=24), linked, unsubstituted + 24 UDP-N-acetyl-alpha-D-glucosamine(2-) <=> Anteisopentadecanoyllipoteichoic acid (n=24), linked, N-acetyl-D-glucosamine + 24 proton + 24 UDP  (cytosol)
   Genes: DH55_RS07765

65. isotetradecanoyl-lipoteichoic acid synthesis (n=24), linked, N-acetylglucosamine substituted, EC 2.7.8.-
   Isotetradecanoyllipoteichoic acid (n=24), linked, unsubstituted + 24 UDP-N-acetyl-alpha-D-glucosamine(2-) <=> 24 proton + Isotetradecanoyllipoteichoic acid (n=24), linked, N-acetyl-D-glucosamine + 24 UDP  (cytosol)
   Genes: DH55_RS07765

66. isopentadecanoyl-lipoteichoic acid synthesis (n=24), linked, N-acetylglucosamine substituted, EC 2.7.8.-
   Isopentadecanoyllipoteichoic acid (n=24), linked, unsubstituted + 24 UDP-N-acetyl-alpha-D-glucosamine(2-) <=> 24 proton + Isopentadecanoyllipoteichoic acid (n=24), linked, N-acetyl-D-glucosamine + 24 UDP  (cytosol)
   Genes: DH55_RS07765

67. isohexadecanoyl-lipoteichoic acid synthesis (n=24), linked, N-acetylglucosamine substituted, EC 2.7.8.-
   Isohexadecanoyllipoteichoic acid (n=24), linked, unsubstituted + 24 UDP-N-acetyl-alpha-D-glucosamine(2-) <=> 24 proton + Isohexadecanoyllipoteichoic acid (n=24), linked, N-acetyl-D-glucosamine + 24 UDP  (cytosol)
   Genes: DH55_RS07765

68. UDP-N-acetylenolpyruvoylglucosamine reductase, EC 1.1.1.158
   proton + Nicotinamide adenine dinucleotide phosphate - reduced + UDP-N-acetyl-3-O-(1-carboxyvinyl)-D-glucosamine => Nicotinamide adenine dinucleotide phosphate + UDP-N-acetylmuramate  (cytosol)
   Genes: DH55_RS07720

69. UDP-N-acetylmuramoyl-L-alanine synthetase, EC 6.3.2.8
   L-alanine + ATP + UDP-N-acetylmuramate => ADP + proton + hydrogenphosphate + UDP-N-acetylmuramoyl-L-alanine  (cytosol)
   Genes: DH55_RS13440

70. UDP-N-acetylmuramoyl-L-alanyl-D-glutamate synthetase, EC 6.3.2.9
   ATP + D-Glutamate + UDP-N-acetylmuramoyl-L-alanine => ADP + proton + hydrogenphosphate + UDP-N-acetylmuramoyl-L-alanyl-D-glutamate  (cytosol)
   Genes: DH55_RS10010

71. UDP-N-acetylmuramoyl-L-alanyl-D-glutamyl-meso-2,6-diaminopimelate synthetase, EC 6.3.2.13
   meso-2,6-Diaminoheptanedioate + ATP + UDP-N-acetylmuramoyl-L-alanyl-D-glutamate => ADP + proton + hydrogenphosphate + UDP-N-acetylmuramoyl-L-alanyl-D-gamma-glutamyl-meso-2,6-diaminopimelate  (cytosol)

72. UDP-N-acetylmuramoyl-L-alanyl-D-glutamyl-meso-2,6-diaminopimeloyl-D-alanyl-D-alanine synthetase, EC 6.3.2.15
   D-Alanyl-D-alanine + ATP + UDP-N-acetylmuramoyl-L-alanyl-D-gamma-glutamyl-meso-2,6-diaminopimelate => ADP + proton + hydrogenphosphate + UDP-N-acetylmuramoyl-L-alanyl-D-glutamyl-meso-2,6-diaminopimeloyl-D-alanyl-D-alanine  (cytosol)

73. Undecaprenyl diphosphate synthase, EC 2.5.1.31
   Farnesyl diphosphate + 8 Isopentenyl diphosphate => 8 Diphosphate + Undecaprenyl diphosphate  (cytosol)
   Genes: DH55_RS10415

74. URFGTT, EC 2.1.1.-
   2-Octaprenyl-6-methoxy-1,4-benzoquinone + S-Adenosyl-L-methionine => 2-Octaprenyl-3-methyl-6-methoxy-1,4-benzoquinone + S-Adenosyl-L-homocysteine + proton  (cytosol)
   Genes: 931436.3.1516_13.peg or 931436.3.289_13.peg